Pathway: Carbon metabolism - Rickettsia prowazekii RpGvF24
KEGG pathway rpv01200
Organism: Rickettsia prowazekii RpGvF24 (Prokaryotes > Bacteria > Alphaproteobacteria > Rickettsia)
The steps and any description are KEGG's general ones. This genome's genes are matched to them by orthology.
Class: Pathway map

Citrate cycle (TCA cycle, Krebs cycle) (module M00009, complete in this genome)
Step 1: Acetyl-CoA + Oxaloacetate <=> Citrate. Citrate + CoA <=> Acetyl-CoA + H2O + Oxaloacetate (R00351, EC 2.3.3.1). Catalysed by citrate synthase: gltA (MA7_04080).
Step 2: Citrate => Isocitrate. Citrate <=> cis-Aconitate + H2O (R01325, EC 4.2.1.3). Catalysed by aconitate hydratase A / 2-methylisocitrate dehydratase: MA7_03865. Then: Isocitrate <=> cis-Aconitate + H2O (R01900, EC 4.2.1.3). Catalysed by aconitate hydratase A / 2-methylisocitrate dehydratase: MA7_03865. Alternatively: Citrate <=> Isocitrate (R01324, EC 4.2.1.3). Catalysed by aconitate hydratase A / 2-methylisocitrate dehydratase: MA7_03865.
Step 3: Isocitrate => 2-Oxoglutarate. Isocitrate + NADP+ <=> Oxalosuccinate + NADPH + H+ (R01899, EC 1.1.1.42). Catalysed by isocitrate dehydrogenase: MA7_01290. Then: Oxalosuccinate <=> 2-Oxoglutarate + CO2 (R00268, EC 1.1.1.42). Catalysed by isocitrate dehydrogenase: MA7_01290. Alternatively: Isocitrate + NADP+ <=> 2-Oxoglutarate + CO2 + NADPH + H+ (R00267, EC 1.1.1.42). Catalysed by isocitrate dehydrogenase: MA7_01290.
Step 4: 2-Oxoglutarate + Enzyme N6-(lipoyl)lysine => [Dihydrolipoyllysine-residue succinyltransferase] S-succinyldihydrolipoyllysine. 2-Oxoglutarate + Thiamin diphosphate <=> 3-Carboxy-1-hydroxypropyl-ThPP + CO2 (R00621, EC 1.2.4.2). Catalysed by 2-oxoglutarate dehydrogenase E1 component: sucA (MA7_00870). Then: 3-Carboxy-1-hydroxypropyl-ThPP + Enzyme N6-(lipoyl)lysine <=> [Dihydrolipoyllysine-residue succinyltransferase] S-succinyldihydrolipoyllysine + Thiamin diphosphate (R03316, EC 1.2.4.2). Catalysed by 2-oxoglutarate dehydrogenase E1 component: sucA. Alternatively: 2-Oxoglutarate + Enzyme N6-(lipoyl)lysine <=> [Dihydrolipoyllysine-residue succinyltransferase] S-succinyldihydrolipoyllysine + CO2 (R01700, EC 1.2.4.2). Catalysed by 2-oxoglutarate dehydrogenase E1 component: sucA.
Step 5: [Dihydrolipoyllysine-residue succinyltransferase] S-succinyldihydrolipoyllysine => Succinyl-CoA + Enzyme N6-(dihydrolipoyl)lysine. Succinyl-CoA + Enzyme N6-(dihydrolipoyl)lysine <=> CoA + [Dihydrolipoyllysine-residue succinyltransferase] S-succinyldihydrolipoyllysine (R02570, EC 2.3.1.61). Catalysed by 2-oxoglutarate dehydrogenase E2 component (dihydrolipoamide succinyltransferase): MA7_00865.
Step 6: Enzyme N6-(dihydrolipoyl)lysine => Enzyme N6-(lipoyl)lysine. Enzyme N6-(dihydrolipoyl)lysine + NAD+ <=> Enzyme N6-(lipoyl)lysine + NADH + H+ (R07618, EC 1.8.1.4). Catalysed by dihydrolipoyl dehydrogenase: MA7_02230, MA7_03895.
Step 7: Succinyl-CoA <=> Succinate. ATP + Succinate + CoA <=> ADP + Orthophosphate + Succinyl-CoA (R00405, EC 6.2.1.5). Catalysed by succinyl-CoA synthetase alpha subunit: MA7_02095; succinyl-CoA synthetase beta subunit: sucC (MA7_02100).
Step 8: Succinate <=> Fumarate. Quinone + Succinate <=> Hydroquinone + Fumarate (R02164, EC 1.3.5.1). Catalysed by succinate dehydrogenase flavoprotein subunit: sdhA (MA7_00620); succinate dehydrogenase iron-sulfur subunit: sdhB (MA7_00205); succinate dehydrogenase cytochrome b subunit: MA7_00610; succinate dehydrogenase membrane anchor subunit: MA7_00615.
Step 9: Fumarate <=> (S)-Malate. (S)-Malate <=> Fumarate + H2O (R01082, EC 4.2.1.2). Catalysed by fumarate hydratase, class II: fumC (MA7_03185).
Step 10: (S)-Malate <=> Oxaloacetate. (S)-Malate + NAD+ <=> Oxaloacetate + NADH + H+ (R00342, EC 1.1.1.37). Catalysed by malate dehydrogenase: MA7_01825.

Phosphate acetyltransferase-acetate kinase pathway, acetyl-CoA => acetate (module M00579, complete in this genome)
Step 1: Acetyl-CoA <=> Acetyl phosphate. Acetyl-CoA + Orthophosphate <=> CoA + Acetyl phosphate (R00230, EC 2.3.1.8). Catalysed by phosphate acetyltransferase: MA7_00525.
Step 2: Acetyl phosphate <=> Acetate. ATP + Acetate <=> ADP + Acetyl phosphate (R00315, EC 2.7.2.1). Catalysed by acetate kinase: MA7_00530.

CAM (Crassulacean acid metabolism), light (module M00169, complete in this genome)
Step 1: (S)-Malate <=> Pyruvate + CO2. (S)-Malate + NADP+ <=> Pyruvate + CO2 + NADPH + H+ (R00216, EC 1.1.1.40). Catalysed by malate dehydrogenase (oxaloacetate-decarboxylating)(NADP+): MA7_01810.
Step 2: Pyruvate => Phosphoenolpyruvate. ATP + Pyruvate + Orthophosphate <=> AMP + Phosphoenolpyruvate + Diphosphate (R00206, EC 2.7.9.1). Catalysed by pyruvate, orthophosphate dikinase: MA7_02370.

Further reactions
  3-Hydroxypropionyl-CoA => Propenoyl-CoA. 3-Hydroxypropionyl-CoA <=> Propenoyl-CoA + H2O (R03045, EC 4.2.1.17). Catalysed by 3-hydroxyacyl-CoA dehydrogenase / enoyl-CoA hydratase / 3-hydroxybutyryl-CoA epimerase: MA7_02675.
  Propanoyl-CoA => (S)-Methylmalonyl-CoA. ATP + Propanoyl-CoA + HCO3- <=> ADP + Orthophosphate + (S)-Methylmalonyl-CoA (R01859, EC 6.4.1.3). Catalysed by propionyl-CoA carboxylase alpha subunit: MA7_02960; propionyl-CoA carboxylase beta subunit: MA7_02965.
  Crotonoyl-CoA <=> (S)-3-Hydroxybutanoyl-CoA. (S)-3-Hydroxybutanoyl-CoA <=> Crotonoyl-CoA + H2O (R03026, EC 4.2.1.17). Catalysed by 3-hydroxyacyl-CoA dehydrogenase / enoyl-CoA hydratase / 3-hydroxybutyryl-CoA epimerase: MA7_02675.
  (S)-3-Hydroxybutanoyl-CoA <=> Acetoacetyl-CoA. (S)-3-Hydroxybutanoyl-CoA + NAD+ <=> Acetoacetyl-CoA + NADH + H+ (R01975, EC 1.1.1.35). Catalysed by 3-hydroxyacyl-CoA dehydrogenase / enoyl-CoA hydratase / 3-hydroxybutyryl-CoA epimerase: MA7_02675.
  Acetoacetyl-CoA <=> Acetyl-CoA. 2 Acetyl-CoA <=> CoA + Acetoacetyl-CoA (R00238, EC 2.3.1.9). Catalysed by acetyl-CoA C-acetyltransferase: MA7_03560.
  Acetoacetyl-CoA <=> (R)-3-Hydroxybutanoyl-CoA. (R)-3-Hydroxybutanoyl-CoA + NADP+ <=> Acetoacetyl-CoA + NADPH + H+ (R01977, EC 1.1.1.36). Catalysed by acetoacetyl-CoA reductase: MA7_00160.
  D-Ribose 5-phosphate <=> D-Ribulose 5-phosphate (R01056, EC 5.3.1.6). Catalysed by ribose 5-phosphate isomerase B: MA7_01450.
  Glycine => L-Serine. 5,10-Methylenetetrahydrofolate + Glycine + H2O <=> Tetrahydrofolate + L-Serine (R00945, EC 2.1.2.1). Catalysed by glycine hydroxymethyltransferase: glyA (MA7_03590).
  Glycine => Ammonia. Glycine + Tetrahydrofolate + NAD+ <=> 5,10-Methylenetetrahydrofolate + Ammonia + CO2 + NADH + H+ (R01221, EC 1.4.1.27). Catalysed by dihydrolipoyl dehydrogenase: MA7_02230, MA7_03895.
  10-Formyltetrahydrofolate => 5,10-Methenyltetrahydrofolate. 5,10-Methenyltetrahydrofolate + H2O <=> 10-Formyltetrahydrofolate + H+ (R01655, EC 3.5.4.9). Catalysed by methylenetetrahydrofolate dehydrogenase (NADP+) / methenyltetrahydrofolate cyclohydrolase: MA7_02475.
  5,10-Methenyltetrahydrofolate => 5,10-Methylenetetrahydrofolate. 5,10-Methylenetetrahydrofolate + NADP+ <=> 5,10-Methenyltetrahydrofolate + NADPH (R01220, EC 1.5.1.5). Catalysed by methylenetetrahydrofolate dehydrogenase (NADP+) / methenyltetrahydrofolate cyclohydrolase: MA7_02475.
  Dihydrolipoylprotein => Lipoylprotein. Dihydrolipoylprotein + NAD+ <=> Lipoylprotein + NADH + H+ (R03815, EC 1.8.1.4). Catalysed by dihydrolipoyl dehydrogenase: MA7_02230, MA7_03895.
  (Z)-But-2-ene-1,2,3-tricarboxylate <=> (2S,3R)-3-Hydroxybutane-1,2,3-tricarboxylate. (2S,3R)-3-Hydroxybutane-1,2,3-tricarboxylate <=> (Z)-But-2-ene-1,2,3-tricarboxylate + H2O (R04425, EC 4.2.1.99). Catalysed by aconitate hydratase A / 2-methylisocitrate dehydratase: MA7_03865.
  Pyruvate => Acetyl-CoA. Pyruvate + CoA + NAD+ <=> Acetyl-CoA + CO2 + NADH + H+ (R00209, EC 1.2.1.104). Catalysed by pyruvate dehydrogenase E1 component subunit alpha: MA7_01270; pyruvate dehydrogenase E1 component subunit beta: MA7_01275; dihydrolipoyl dehydrogenase: MA7_02230, MA7_03895; pyruvate dehydrogenase E2 component (dihydrolipoyllysine-residue acetyltransferase): MA7_02535.
  2-Oxoglutarate => Succinyl-CoA. 2-Oxoglutarate + CoA + NAD+ <=> Succinyl-CoA + CO2 + NADH + H+ (R08549, EC 1.2.1.105). Catalysed by 2-oxoglutarate dehydrogenase E1 component: sucA; dihydrolipoyl dehydrogenase: MA7_02230, MA7_03895; 2-oxoglutarate dehydrogenase E2 component (dihydrolipoamide succinyltransferase): MA7_00865.

Modules complete in this genome
  Citrate cycle, first carbon oxidation, oxaloacetate => 2-oxoglutarate (M00010)
  Citrate cycle, second carbon oxidation, 2-oxoglutarate => oxaloacetate (M00011)
  Citrate cycle (TCA cycle, Krebs cycle) (M00009)
  Phosphate acetyltransferase-acetate kinase pathway, acetyl-CoA => acetate (M00579)
  Pyruvate oxidation, pyruvate => acetyl-CoA (M00307)
  CAM (Crassulacean acid metabolism), light (M00169)
